One subsystem of bin25.mdl (vicru93/Community-scale-metabolic-modelling-in-AD), a genome-scale metabolic model of an organism or community that the file does not name: 4 reactions and 1 gene.
The model file names no subsystems; reactions are grouped by the subsystem or pathway that their identifiers have in BiGG, VMH, KEGG or MetaCyc, so a group may be only a fragment of its pathway.

- D-Ribulose5-phosphate -> Formate + H+ + 3-4-dihydroxy-2-butanone4-phosphate in the cytosol. D-ribulose 5-phosphate formate-lyase (L-3,4-dihydroxybutan-2-one 4-phosphate-forming) (EC 4.1.99.12), encoded by bin25.fa_assembly.RAST.CDS.1498.
- 3 H2O + GTP -> PPi + Formate + 3 H+ + 2,5-Diamino-6-(5'-phosphoribosylamino)-4-pyrimidineone in the cytosol. GTP 7,8-8,9-dihydrolase (diphosphate-forming) (EC 3.5.4.25), encoded by bin25.fa_assembly.RAST.CDS.1498.
- ATP + Riboflavin -> FMN + ADP + H+ in the cytosol. ATP:riboflavin 5'-phosphotransferase (EC 2.7.1.26), no gene assigned.
- ATP + FMN -> PPi + FAD in the cytosol. ATP:FMN adenylyltransferase (EC 2.7.7.2), no gene assigned.

Subsystem: Riboflavin metabolism